Cardiolipin Biosynthesis CL(i-13:0/i-12:0/i-20:0/i-21:0) (SMP0057150, PW058071)

Organism: Homo sapiens
Category: Disease

Description:
Cardiolipin (CL) is an important component of the inner mitochondrial membrane where it constitutes about 20% of the total lipid composition. It is essential for the optimal function of numerous enzymes that are involved in mitochondrial energy metabolism. (Wikipedia) Cardiolipin biosynthesis occurs mainly in the mitochondria, but there also exists an alternative synthesis route for CDP-diacylglycerol that takes place in the endoplasmic reticulum. This second route may supplement this pathway. All membrane-localized enzymes are coloured dark green in the image. First, dihydroxyacetone phosphate (or glycerone phosphate) from glycolysis is used by the cytosolic enzyme glycerol-3-phosphate dehydrogenase [NAD(+)] to synthesize sn-glycerol 3-phosphate. Second, the mitochondrial outer membrane enzyme glycerol-3-phosphate acyltransferase esterifies an acyl-group to the sn-1 position of sn-glycerol 3-phosphate to form 1-acyl-sn-glycerol 3-phosphate (lysophosphatidic acid or LPA). Third, the enzyme 1-acyl-sn-glycerol-3-phosphate acyltransferase converts LPA into phosphatidic acid (PA or 1,2-diacyl-sn-glycerol 3-phosphate) by esterifying an acyl-group to the sn-2 position of the glycerol backbone. PA is then transferred to the inner mitochondrial membrane to continue cardiolipin synthesis. Fourth, magnesium-dependent phosphatidate cytidylyltransferase catalyzes the conversion of PA into CDP-diacylglycerol. Fifth, CDP-diacylglycerol--glycerol-3-phosphate 3-phosphatidyltransferase synthesizes phosphatidylglycerophosphate (PGP). Sixth, phosphatidylglycerophosphatase and protein-tyrosine phosphatase dephosphorylates PGP to form phosphatidylglycerol (PG). Last, cardiolipin synthase catalyzes the synthesis of cardiolipin by transferring a phosphatidyl group from a second CDP-diacylglycerol to PG. It requires a divalent metal cation cofactor. Newly synthesized cardiolipins undergo remodeling, a process carried out by the enzyme tafazzin. A mutated tafazzin gene disrupts this post-synthetic remodeling and causes Barth syndrome (BTHS), an X-linked human disease (PMID: 16973164). BTHS patients seem to lack acyl specificity and consequently, many potential cardiolipin species can exist (PMID: 16226238).

Proteins:
Phosphatidate cytidylyltransferase 2 (CDS2, O95674); Cardiolipin synthase (CRLS1, Q9UJA2); CDP-diacylglycerol--glycerol-3-phosphate 3-phosphatidyltransferase, mitochondrial (PGS1, Q32NB8); Glycerol-3-phosphate acyltransferase 1, mitochondrial (GPAM, Q9HCL2); Glycerol-3-phosphate dehydrogenase [NAD(+)], cytoplasmic (GPD1, P21695); Phosphatidylglycerophosphatase and protein-tyrosine phosphatase 1 (PTPMT1, Q8WUK0); 1-acyl-sn-glycerol-3-phosphate acyltransferase epsilon (AGPAT5, Q9NUQ2)

Metabolites:
CDP-DG(i-13:0/i-12:0); CDP-DG(i-20:0/i-21:0); CL(i-13:0/i-12:0/i-20:0/i-21:0); Coenzyme A; Cytidine monophosphate; Cytidine triphosphate; Dihydroxyacetone phosphate; Glycerol 3-phosphate; Hydrogen Ion; Isododecanoyl-CoA; Isotridecanoyl-CoA; LPA(i-13:0/0:0); NAD; NADH; PA(i-13:0/i-12:0); PG(i-13:0/i-12:0); PGP(i-13:0/i-12:0); Phosphate; Pyrophosphate; Water

Reactions:
1. NADH + Dihydroxyacetone phosphate + Hydrogen Ion => NAD + Glycerol 3-phosphate; catalyst: Glycerol-3-phosphate dehydrogenase [NAD(+)], cytoplasmic (GPD1)
2. Isotridecanoyl-CoA + Glycerol 3-phosphate => Coenzyme A + LPA(i-13:0/0:0); catalyst: Glycerol-3-phosphate acyltransferase 1, mitochondrial (GPAM)
3. LPA(i-13:0/0:0) + Isododecanoyl-CoA => Coenzyme A + PA(i-13:0/i-12:0); catalyst: 1-acyl-sn-glycerol-3-phosphate acyltransferase epsilon (AGPAT5)
4. Cytidine triphosphate + PA(i-13:0/i-12:0) => CDP-DG(i-13:0/i-12:0) + Pyrophosphate; catalyst: Phosphatidate cytidylyltransferase 2 (CDS2); EC 2.7.7.41
5. CDP-DG(i-13:0/i-12:0) + Glycerol 3-phosphate => Cytidine monophosphate + PGP(i-13:0/i-12:0); catalyst: CDP-diacylglycerol--glycerol-3-phosphate 3-phosphatidyltransferase, mitochondrial (PGS1); EC 2.7.8.5
6. Water + PGP(i-13:0/i-12:0) => PG(i-13:0/i-12:0) + Phosphate; catalyst: Phosphatidylglycerophosphatase and protein-tyrosine phosphatase 1 (PTPMT1)
7. CDP-DG(i-20:0/i-21:0) + PG(i-13:0/i-12:0) => Cytidine monophosphate + CL(i-13:0/i-12:0/i-20:0/i-21:0); catalyst: Cardiolipin synthase (CRLS1)

Linked pathways:
Glycolysis via Dihydroxyacetone phosphate

References:
PMID 16678169, PMID 21173190, PMID 22409430, PMID 18238778, PMID 16460752, PMID 24549054, PMID 7772607, PMID 14702039, PMID 17974005